AGORA2 Escherichia coli O91 H21 str B2F1: Pyruvate metabolism
Organism: Escherichia coli O91 H21 str B2F1
24 reactions and 36 genes.

1. acetaldehyde dehydrogenase (acetylating) (ACALD), EC 1.2.1.10
   Acetaldehyde + CoA + NAD+ <-> Acetyl-CoA + H+ + NADH  (cytosol)
   Genes: KEO_RS0108650 or KEO_RS0123130

2. Acetyl-CoA:carbon-dioxide ligase (ADP-forming) (ACCOACL), EC 6.4.1.2
   Acetyl-CoA + Carboxybiotin-carboxyl-carrier protein -> Holocarboxylase (biotin covalent bound to Lys residue of apoC) + Malonyl-CoA  (cytosol)
   Genes: KEO_RS0122540 and KEO_RS0118675

3. Pyruvate-flavodoxin oxidoreductase (EC 1.2.7.-) (POR4), EC 1.2.7.1
   Acetyl-CoA + CO2 + Reduced ferredoxin <-> CoA + Oxidized ferredoxin + H+ + Pyruvate  (cytosol)
   Genes: KEO_RS0100240

4. D-Lactate Dehydrogenase (LDH_D), EC 1.1.1.28
   D-lactate + NAD+ <-> H+ + NADH + Pyruvate  (cytosol)
   Genes: KEO_RS0100225 or KEO_RS0121600

5. pyruvate formate lyase (PFL), EC 2.3.1.54
   CoA + Pyruvate -> Acetyl-CoA + Formate  (cytosol)
   Genes: (KEO_RS0112795 or KEO_RS0109990 or KEO_RS0114615) or (KEO_RS0114620 or KEO_RS0112800 or KEO_RS0113190)

6. phosphotransacetylase (PTAr), EC 2.3.1.8
   Acetyl-CoA + phosphate <-> Acetyl phosphate + CoA  (cytosol)
   Genes: KEO_RS0122445

7. acetate kinase (ACKr), EC 2.7.2.1
   Acetate + ATP <-> Acetyl phosphate + ADP  (cytosol)
   Genes: KEO_RS0109985 or KEO_RS0122440

8. acylphosphatase (2) (ACYP_2), EC 3.6.1.7
   Acetyl phosphate + H2O -> Acetate + H+ + phosphate  (cytosol)
   Genes: KEO_RS0113525

9. Formate-hydrogen lyase (FHL), EC 1.2.1.2, 1.12.1.2
   Formate + H+ -> CO2 + Hydrogen  (cytosol)

10. pyruvate oxidase (POX), EC 1.2.2.2
   H2O + Pyruvate + Ubiquinone-8 -> Acetate + CO2 + Ubiquinol-8  (cytosol)
   Genes: KEO_RS0113035

11. 2-Oxogluterate synthase (AKGS), EC 1.2.4.2, 1.8.1.4, 2.3.1.61
   CO2 + NADH + Succinyl-CoA -> 2-Oxoglutarate + CoA + NAD+  (cytosol)
   Genes: KEO_RS0115510 or KEO_RS0115515

12. alcohol dehydrogenase (glycerol) (ALCD19), EC 1.1.1.1
   D-Glyceraldehyde + H+ + NADH <-> Glycerol + NAD+  (cytosol)
   Genes: KEO_RS0108650 or KEO_RS0103705 or KEO_RS0104325 or KEO_RS0114140 or KEO_RS0102235 or KEO_RS0115120

13. Lactaldehyde Dehydrogenase (LCADi), EC 1.2.1.22
   H2O + (S)-lactaldehyde + NAD+ -> 2 H+ + L-lactate + NADH  (cytosol)
   Genes: KEO_RS0115115 or KEO_RS0100075

14. L-Lactate dehydrogenase, irreversible (L_LACD)
   2 Ferricytochrome c + L-lactate -> 2 Ferrocytochrome C + 2 H+ + Pyruvate  (cytosol)
   Genes: KEO_RS0100335

15. L-Lactate dehydrogenase (ubiquinone) (L_LACD2), EC 1.1.2.3
   L-lactate + Ubiquinone-8 -> Pyruvate + Ubiquinol-8  (cytosol)
   Genes: KEO_RS0100335

16. L-Lactate dehydrogenase (menaquinone) (L_LACD3), EC 1.1.2.3
   L-lactate + Menaquinone 8 -> Menaquinol 8 + Pyruvate  (cytosol)
   Genes: KEO_RS0100335

17. Malic Enzyme (NADP) (ME2), EC 1.1.1.40
   L-malate + NADP+ -> CO2 + NADPH + Pyruvate  (cytosol)
   Genes: KEO_RS0123170

18. phosphoenolpyruvate carboxylase, reversible (PPCr), EC 4.1.1.31
   H+ + Oxaloacetate + phosphate <-> CO2 + H2O + Phosphoenolpyruvate  (cytosol)
   Genes: KEO_RS0114640

19. Dihydroxyacetone phosphotransferase (DHAPT), EC 2.7.1.121
   glycerone + Phosphoenolpyruvate -> Dihydroxyacetone phosphate + Pyruvate  (cytosol)
   Genes: KEO_RS0125010 or KEO_RS0125010 or KEO_RS0125010 or KEO_RS0125015 or KEO_RS0125010 or KEO_RS0125020

20. Methylglyoxal Synthase (MGSA), EC 4.2.3.3
   Dihydroxyacetone phosphate -> methylglyoxal + phosphate  (cytosol)
   Genes: KEO_RS0113500

21. Lactoylglutathione Lyase (LGTHL), EC 4.4.1.5
   Reduced glutathione + methylglyoxal -> (R)-S-lactoylglutathionate(1-)  (cytosol)
   Genes: KEO_RS0117745

22. Hydroxyacylglutathione Hydrolase (GLYOX), EC 3.1.2.6
   H2O + (R)-S-lactoylglutathionate(1-) -> Reduced glutathione + H+ + D-lactate  (cytosol)
   Genes: KEO_RS0102020

23. D-Lactate dehydrogenase irreversible (D_LACD), EC 1.1.2.4, 1.1.2.5
   2 Ferricytochrome c + D-lactate -> 2 Ferrocytochrome C + 2 H+ + Pyruvate  (cytosol)
   Genes: KEO_RS0100225 or KEO_RS0121600

24. D-lactate dehydrogenase (LDH_D2), EC 1.1.2.4
   D-lactate + Ubiquinone-8 -> Pyruvate + Ubiquinol-8  (cytosol)
   Genes: KEO_RS0121600 or KEO_RS0100225

Genes: KEO_RS0108650, KEO_RS0123130, KEO_RS0122540, KEO_RS0118675, KEO_RS0109985, KEO_RS0122440, KEO_RS0113525, KEO_RS0115510, KEO_RS0115515, KEO_RS0103705, KEO_RS0104325, KEO_RS0114140, KEO_RS0102235, KEO_RS0115120, KEO_RS0125010, KEO_RS0125015, KEO_RS0125020, KEO_RS0100225, KEO_RS0121600, KEO_RS0102020, KEO_RS0115115, KEO_RS0100075, KEO_RS0117745, KEO_RS0100335, KEO_RS0123170, KEO_RS0113500, KEO_RS0112795, KEO_RS0109990, KEO_RS0114615, KEO_RS0114620, KEO_RS0112800, KEO_RS0113190, KEO_RS0100240, KEO_RS0113035, KEO_RS0114640, KEO_RS0122445